Universal-model-MNXref-all (YunliEricHsieh/IMIC): Reactions with no subsystem (part 75 of 226)
Organism: an organism or community that the file does not name
64337 reactions.

20280. MNXR164053_c
   2 H(+) + UDP + 3,5-di-C-glucosyl-2,4,4',6-tetrahydroxydibenzoylmethane <-> UDP-alpha-D-glucose + 6C-glucosyl-2-hydroxynaringenin  (cytosol)

20281. MNXR164055_c
   UDP + a 3'-(beta-D-glucopyranosyl)-2'-hydroxy-beta-oxodihydrochalcone <-> UDP-alpha-D-glucose + a 2'-hydroxy-beta-oxodihydrochalcone  (cytosol)

20282. MNXR164088_c
   H(+) + UDP + helicin <-> UDP-alpha-D-glucose + salicylaldehyde  (cytosol)

20283. MNXR164216_c
   H(+) + UDP + Hydroxychlorobactene glucoside <-> UDP-alpha-D-glucose + Hydroxychlorobactene  (cytosol)

20284. MNXR164224_c
   H(+) + UDP + 2,2'-bis-(4-hydroxy-3-methybut-2-enyl)-beta,beta-carotene monoglucoside <-> UDP-alpha-D-glucose + 2,2'-bis-(4-hydroxy-3-methybut-2-enyl)-beta,beta-carotene  (cytosol)

20285. MNXR164225_c
   H(+) + UDP + decaprenoxanthin diglucoside <-> UDP-alpha-D-glucose + decaprenoxanthin monoglucoside  (cytosol)

20286. MNXR164226_c
   H(+) + UDP + sarcinaxanthin monoglucoside <-> UDP-alpha-D-glucose + sarcinaxanthin  (cytosol)

20287. MNXR164227_c
   H(+) + UDP + sarcinaxanthin diglucoside <-> UDP-alpha-D-glucose + sarcinaxanthin monoglucoside  (cytosol)

20288. MNXR164383_c
   H(+) + 4-O-beta-D-glucosyl-indol-3-yl formamide + UDP <-> N-(4-hydroxy-1H-indol-3-yl)formamide + UDP-alpha-D-glucose  (cytosol)

20289. MNXR164414_c
   hederagenin + UDP-alpha-D-glucose <-> UDP + hederagenin 28-O-beta-D-glucopyranoside  (cytosol)

20290. MNXR164415_c
   3 H(+) + UDP + medicagenate-28-O-beta-D-glucoside <-> UDP-alpha-D-glucose + Medicagenic acid  (cytosol)

20291. MNXR164416_c
   H(+) + UDP + soyasapogenol B-22-O-beta-D-glucoside <-> UDP-alpha-D-glucose + soyasapogenol B  (cytosol)

20292. MNXR164417_c
   H(+) + UDP + soyasapogenol B-3-O-beta-D-glucoside <-> UDP-alpha-D-glucose + soyasapogenol B  (cytosol)

20293. MNXR164418_c
   H(+) + UDP + soyasapogenol E-23-O-beta-D-glucoside <-> UDP-alpha-D-glucose + soyasapogenol E  (cytosol)

20294. MNXR164730_c
   H(+) + UDP + 2-Methoxycarbonylphenyl beta-D-glucopyranoside <-> UDP-alpha-D-glucose + methyl salicylate  (cytosol)

20295. MNXR164731_c
   H(+) + UDP + guaiacol O-beta-D-glucopyranoside <-> UDP-alpha-D-glucose + guaiacol  (cytosol)

20296. MNXR164732_c
   H(+) + UDP + eugenyl-O-beta-D-glucopyranoside <-> UDP-alpha-D-glucose + eugenol  (cytosol)

20297. MNXR165104_c
   H(+) + UDP + epiheterodendrin <-> UDP-alpha-D-glucose + (R)-2-hydroxy-3-methybutanenitrile  (cytosol)

20298. MNXR165108_c
   H(+) + UDP + Osmaronin <-> UDP-alpha-D-glucose + (Z)-4-hydroxy-3-methylbut-2-enenitrile  (cytosol)

20299. MNXR165110_c
   H(+) + UDP + dihydroosmaronin <-> UDP-alpha-D-glucose + (S)-4-hydroxy-3-methylbutanenitrile  (cytosol)

20300. MNXR165111_c
   H(+) + UDP + epidermin <-> UDP-alpha-D-glucose + 3-hydroxy-3-methylbutanenitrile  (cytosol)

20301. MNXR165113_c
   H(+) + UDP + sutherlandin <-> UDP-alpha-D-glucose + 4-hydroxy-3-(hydroxymethyl)-2-butenenitrile  (cytosol)

20302. MNXR165169_c
   H(+) + UDP + glucodigitoxigenin 3-O-beta-D-quinovoside <-> UDP-alpha-D-glucose + (digitoxigenin-3beta-yl)-beta-D-quinovoside  (cytosol)

20303. MNXR165177_c
   H(+) + UDP + purpurea glycoside A <-> UDP-alpha-D-glucose + digitoxin  (cytosol)

20304. MNXR165182_c
   H(+) + UDP + purpurea glycoside B <-> UDP-alpha-D-glucose + gitoxin  (cytosol)

20305. MNXR165185_c
   H(+) + UDP + glucoevatromonoside <-> UDP-alpha-D-glucose + evatromonoside  (cytosol)

20306. MNXR165266_c
   H(+) + UDP + gamma-tomatine <-> UDP-alpha-D-glucose + tomatidine galactoside  (cytosol)

20307. MNXR165268_c
   H(+) + UDP + beta1-tomatine <-> UDP-alpha-D-glucose + gamma-tomatine  (cytosol)

20308. MNXR165320_c
   H(+) + UDP + eugenol 2-O-beta-D-glucopyranosyl-(1 -> 2)-[O-beta-D-xylopyranosyl-(1 -> 6)]-O-beta-D-glucopyranoside <-> UDP-alpha-D-glucose + eugenol beta-primeveroside  (cytosol)

20309. MNXR165324_c
   H(+) + UDP + methylsalicylate 2-O-beta-D-glucopyranosyl-(1 -> 2)-[O-beta-D-xylopyranosyl-(1 -> 6)]-O-beta-D-glucopyranoside <-> UDP-alpha-D-glucose + Gaultherin  (cytosol)

20310. MNXR165325_c
   H(+) + UDP + guaiacol 2-O-beta-D-glucopyranosyl-(1 -> 2)-[O-beta-D-xylopyranosyl-(1 -> 6)]-O-beta-D-glucopyranoside <-> UDP-alpha-D-glucose + guaiacol O-beta-D-xylopyranosyl-(1->6)-O-beta-D-glucopyranoside  (cytosol)

20311. MNXR165540_c
   (5R)-5-O-(beta-D-galactosyl)-5-hydroxy-L-lysyl-[collagen] + UDP-alpha-D-glucose <-> (5R)-5-O-[alpha-D-glucosyl-(1->2)-beta-D-galactosyl]-5-hydroxy-L-lysyl-[collagen] + UDP  (cytosol)

20312. MNXR165443_c
   (5R)-5-O-(beta-D-galactosyl)-5-hydroxy-L-lysyl-[collagen] + D-glucose <-> (5R)-5-O-[alpha-D-glucosyl-(1->2)-beta-D-galactosyl]-5-hydroxy-L-lysyl-[collagen] + H2O  (cytosol)

20313. MNXR165732_c
   dolichyl phosphate + UDP-alpha-D-glucose <-> dolichyl beta-D-glucosyl phosphate + UDP  (cytosol)

20314. MNXR165631_c
   dolichyl phosphate + D-glucose <-> dolichyl beta-D-glucosyl phosphate + H2O  (cytosol)

20315. MNXR171253_c
   dolichyl phosphate + beta-D-glucosyl-(1->3)-O-chenodeoxycholate <-> dolichyl beta-D-glucosyl phosphate + chenodeoxycholate  (cytosol)

20316. MNXR130990_c
   beta-D-glucose + chenodeoxycholate <-> 3-beta-D-Glucosido chenodeoxycholic acid + H2O  (cytosol)

20317. MNXR134097_c
   H(+) + 7-oxolithocholate + NADPH <-> NADP(+) + chenodeoxycholate  (cytosol)

20318. MNXR120197_c
   H(+) + dTDP-beta-L-digitoxose + NADP(+) <-> dTDP-4-dehydro-2,6-dideoxy-beta-L-glucose + NADPH  (cytosol)

20319. MNXR117276_c
   2 H(+) + dTDP-4-dehydro-2,6-dideoxy-alpha-D-glucose <-> dTDP-4-dehydro-2,6-dideoxy-beta-L-glucose  (cytosol)

20320. MNXR120207_c
   H(+) + 12a-deshydroxy-desmethylanthrotainin + O2 + NADPH <-> desmethylanthrotainin + NADP(+) + H2O  (cytosol)

20321. MNXR120208_c
   5-hydroxy-desmethylanthrotainin + NADP(+) + H2O <-> H(+) + desmethylanthrotainin + O2 + NADPH  (cytosol)

20322. MNXR120215_c
   (2R)-3-[(9S, 9aR)-9-hydroxy-2,2-dimethyl-3-oxo-1H, 2H, 3H, 9H, 9aH-imidazolidino[1,2-a] indol-9-yl]-2-(2-acetyl-4-oxo-3,4-dihydroquinazolin-3-yl) propanoate + NADP(+) + NH4(+) <-> 2 H(+) + 15,15-dimethyl-2-epi-fumiquinazoline A + O2 + NADPH  (cytosol)

20323. MNXR120214_c
   15,15-dimethyl-2-epi-fumiquinazoline A + a soluble [acyl-carrier protein] <-> a fumiquinazoline F-indoline-3'-ol-2'-2-aminoisobutanoyl-[acp]  (cytosol)

20324. MNXR120213_c
   diphosphate + a fumiquinazoline F-indoline-3'-ol-2'-2-aminoisobutanoyl-[acp] + AMP <-> a 2-aminoisobutanoyl-[acp] + fumiquinazoline F-indoline-3'-ol + ATP + H2O  (cytosol)

20325. MNXR184199_c
   diphosphate + a 2-aminoisobutanoyl-[acp] + AMP <-> ATP + 2-aminoisobutyric acid + ACP  (cytosol)

20326. MNXR136018_c
   CO2 + 3 NADP(+) + Oleoyl-[acyl-carrier protein] + ACP + 3 H2O <-> O-(S-hexadecanoylpantetheine-4'-phosphoryl)-L-serine residue + Malonyl-acyl-carrierprotein- + O2 + 3 NADPH  (cytosol)

20327. MNXR120838_c
   8 (S)-methylmalonyl-CoA + O-(S-hexadecanoylpantetheine-4'-phosphoryl)-L-serine residue + 15 NADPH <-> 8 CO2 + a C40-hydroxyphthioceranyl-[(hydroxy)phthioceranic acid synthase] + 15 NADP(+) + 8 CoA + 7 H2O  (cytosol)

20328. MNXR120217_c
   H(+) + deoxynortryptoquialanone + O2 + NADPH <-> tryptoquialanone + NADP(+) + H2O  (cytosol)

20329. MNXR120218_c
   tryptoquialanol + NADP(+) <-> H(+) + tryptoquialanone + NADPH  (cytosol)

20330. MNXR120237_c
   a (3R,5Z)-3-hydroxy-tetradec-5-enoyl-[acp] + NADP(+) <-> a (5Z)-3-oxo-tetradec-5-enoyl-[acp] + NADPH  (cytosol)

20331. MNXR120236_c
   CO2 + a (5Z)-3-oxo-tetradec-5-enoyl-[acp] + a soluble [acyl-carrier protein] <-> a (3Z)-dodec-3-enoyl-[acp] + a malonyl-[acp]  (cytosol)

20332. MNXR120235_c
   a (3Z)-dodec-3-enoyl-[acp] <-> O-(S-2E-dodecenoylpantetheine-4'-phosphoryl)-L-serine residue  (cytosol)

20333. MNXR122851_c
   O-(S-3R-hydroxydodecanoylpantetheine-4'-phosphoryl)-L-serine residue <-> O-(S-2E-dodecenoylpantetheine-4'-phosphoryl)-L-serine residue + H2O  (cytosol)

20334. MNXR148943_c
   NADH + O-(S-2E-dodecenoylpantetheine-4'-phosphoryl)-L-serine residue <-> dodecanoyl-pantetheine-4-phosphoryl-serine residue + NAD(+)  (cytosol)

20335. MNXR122926_c
   malonyl-CoA + dodecanoyl-pantetheine-4-phosphoryl-serine residue <-> CO2 + CoA + O-(S-3-oxotetradecanoylpantetheine-4'-phosphoryl)-L-serine residue  (cytosol)

20336. MNXR119258_c
   3-oxotetradecanoic acid + a soluble [acyl-carrier protein] <-> O-(S-3-oxotetradecanoylpantetheine-4'-phosphoryl)-L-serine residue + H2O  (cytosol)

20337. MNXR123576_c
   dodecanoyl-CoA + a malonyl-[acp] <-> CO2 + CoA + O-(S-3-oxotetradecanoylpantetheine-4'-phosphoryl)-L-serine residue  (cytosol)

20338. MNXR148951_c
   CO2 + O-(S-3-oxotetradecanoylpantetheine-4'-phosphoryl)-L-serine residue + a soluble [acyl-carrier protein] <-> dodecanoyl-pantetheine-4-phosphoryl-serine residue + a malonyl-[acp]  (cytosol)

20339. MNXR148505_c
   dodecanoate + a soluble [acyl-carrier protein] <-> dodecanoyl-pantetheine-4-phosphoryl-serine residue + H2O  (cytosol)

20340. MNXR148947_c
   NADP(+) + dodecanoyl-pantetheine-4-phosphoryl-serine residue <-> O-(S-2E-dodecenoylpantetheine-4'-phosphoryl)-L-serine residue + NADPH  (cytosol)

20341. MNXR151218_c
   diphosphate + dodecanoyl-pantetheine-4-phosphoryl-serine residue + AMP <-> ATP + dodecanoate + a soluble [acyl-carrier protein]  (cytosol)

20342. MNXR132145_c
   Vinyl laurate + H2O <-> dodecanoate + Polyvinyl alcohol  (cytosol)

20343. MNXR133083_c
   p-Nitrophenyl dodecanoate + H2O <-> 2 H(+) + dodecanoate + 4-nitrophenol  (cytosol)

20344. MNXR133373_c
   dodecanal + NADP(+) + H2O <-> 2 H(+) + dodecanoate + NADPH  (cytosol)

20345. MNXR135692_c
   diphosphate + phosphatidylethanolamine didodecanoyl + AMP <-> 2-Acyl-sn-glycero-3-phosphoethanolamine dodecanoyl + ATP + dodecanoate  (cytosol)

20346. MNXR135866_c
   2-Acyl-sn-glycero-3-phosphoethanolamine dodecanoyl + Phosphatidylglycerol didodecanoyl <-> acyl phosphatidylglycerol dodecanoyl + sn-glycero-3-phosphoethanolamine  (cytosol)

20347. MNXR135873_c
   sn-glycero-3-phospho-(1'-rac-glycerol) + acyl phosphatidylglycerol dodecanoyl <-> 2-Acyl-sn-glycero-3-phosphoglycerol dodecanoyl + Phosphatidylglycerol didodecanoyl  (cytosol)

20348. MNXR135704_c
   diphosphate + Phosphatidylglycerol didodecanoyl + AMP <-> 2-Acyl-sn-glycero-3-phosphoglycerol dodecanoyl + ATP + dodecanoate  (cytosol)

20349. MNXR135885_c
   sn-glycero-3-phospho-(1'-rac-glycerol) + dodecanoate <-> 2-Acyl-sn-glycero-3-phosphoglycerol dodecanoyl + H2O  (cytosol)

20350. MNXR135953_c
   2-Acyl-sn-glycero-3-phosphoglycerol dodecanoyl + dodecanoate <-> Phosphatidylglycerol didodecanoyl + H2O  (cytosol)

20351. MNXR135744_c
   Phosphatidylglycerol didodecanoyl + 1,2-didodecanoyl-sn-glycerol 3-phosphate <-> cardiolipin tetradodecanoyl + H2O  (cytosol)

20352. MNXR135750_c
   2 Phosphatidylglycerol didodecanoyl <-> cardiolipin tetradodecanoyl + glycerol  (cytosol)

20353. MNXR101226_c
   (5Z,8Z,11Z,14Z)-eicosatetraenoate + glycerol <-> Monoglycerol 2 (homo sapiens C20:4) cytosol + H2O  (cytosol)

20354. MNXR101218_c
   (5Z,8Z,11Z,14Z)-eicosatetraenoate + Monoglycerol 2 (homo sapiens C20:4) cytosol <-> Dag hs 20 4 20 4 + H2O  (cytosol)

20355. MNXR102744_c
   1D-myo-inositol 1,4,5-trisphosphate + Dag hs 20 4 20 4 <-> Pail45p hs 20 4 20 4 + H2O  (cytosol)

20356. MNXR102676_c
   Pail345p hs 20 4 20 4 + H2O <-> Pail45p hs 20 4 20 4 + phosphate  (cytosol)

20357. MNXR102787_c
   Pail345p hs 20 4 20 4 + ADP <-> Pail45p hs 20 4 20 4 + ATP  (cytosol)

20358. MNXR102807_c
   1D-myo-inositol 1,4-bisphosphate + Dag hs 20 4 20 4 <-> Pail4p hs 20 4 20 4 + H2O  (cytosol)

20359. MNXR102761_c
   Pail4p hs 20 4 20 4 + ATP <-> Pail34p hs 20 4 20 4 + ADP  (cytosol)

20360. MNXR102699_c
   Pail345p hs 20 4 20 4 + ADP <-> Pail34p hs 20 4 20 4 + ATP  (cytosol)

20361. MNXR102842_c
   Pail hs 20 4 20 4 + ATP <-> Pail4p hs 20 4 20 4 + ADP  (cytosol)

20362. MNXR102868_c
   1D-myo-inositol 1-phosphate + Dag hs 20 4 20 4 <-> Pail hs 20 4 20 4 + H2O  (cytosol)

20363. MNXR96628_c
   CMP + Pe hs 20 4 20 4 <-> CDP-ethanolamine + Dag hs 20 4 20 4  (cytosol)

20364. MNXR156220_c
   1,2-Diacyl-sn-glycerol(16:1(9Z)/20:4(5Z,8Z,11Z,14Z)) + CDP-ethanolamine <-> Phosphatidylethanolamine(16:1(9Z)/20:4(5Z,8Z,11Z,14Z)) + CMP  (cytosol)

20365. MNXR159372_c
   Phosphatidylethanolamine(16:1(9Z)/20:4(5Z,8Z,11Z,14Z)) + CoA <-> (5Z,8Z,11Z,14Z)-eicosatetraenoyl-CoA + a 1-acyl-sn-glycero-3-phosphoethanolamine (n-C16:1)  (cytosol)

20366. MNXR147424_c
   (5Z,8Z,11Z,14Z)-eicosatetraenoyl-CoA + CDP-acylglycerol <-> CoA + CDP-diacylglycerol  (cytosol)

20367. MNXR136190_c
   CMP + Phosphatidylserine (Ecoli) <-> CDP-diacylglycerol + L-serine  (cytosol)

20368. MNXR147422_c
   CMP + 1,2-diacyl-sn-glycerol 3-phosphate <-> CDP-diacylglycerol + H2O  (cytosol)

20369. MNXR147427_c
   CTP + 1,2-diacyl-sn-glycerol 3-phosphate <-> diphosphate + CDP-diacylglycerol  (cytosol)

20370. MNXR147430_c
   CMP + ps_BS <-> CDP-diacylglycerol + L-serine  (cytosol)

20371. MNXR149343_c
   CMP + Lecithin <-> CDP-diacylglycerol + choline  (cytosol)

20372. MNXR151666_c
   CMP + Cardiolipin <-> Phosphatidylglycerol + CDP-diacylglycerol  (cytosol)

20373. MNXR148786_c
   Phosphatidylglycerol + Membrane-derived-oligosaccharide D-glucose <-> 1,2-Diacyl-sn-glycerol + Membrane-derived-oligosaccharide 6-(glycerophospho)-D-glucose  (cytosol)

20374. MNXR136923_c
   generic fatty acid chain of triacylglycerol + 1,2-Diacyl-sn-glycerol <-> Triglyceride + H2O  (cytosol)

20375. MNXR137352_c
   acyl-acid + 1,2-Diacyl-sn-glycerol <-> Triglyceride + H2O  (cytosol)

20376. MNXR137455_c
   Lecithin + 1,2-Diacylglycerol, yeast-specific <-> Triglyceride + 1-Acyl-sn-glycerol-3-phosphocholine, yeast-specific  (cytosol)

20377. MNXR147265_c
   Triglyceride <-> Carboxylic acid + glycerol  (cytosol)

20378. MNXR134201_c
   NADH + nitrogen molecular entity + O2 <-> NH4(+) + Carboxylic acid + NAD(+)  (cytosol)

20379. MNXR117919_c
   H(+) + (2Z,4Z)-2-amino-5-formylhexa-2,4-dienedioate + H2O <-> NH4(+) + (2Z,4Z)-2-hydroxy-5-carboxymuconate-6-semialdehyde  (cytosol)

20380. MNXR118030_c
   indole-3-pyruvate imine dimer <-> CO2 + NH4(+) + protodeoxyviolaceinate  (cytosol)

20381. MNXR118169_c
   H(+) + 4-aminophenol + H2O <-> hydroquinone + NH4(+)  (cytosol)

20382. MNXR121005_c
   H(+) + NADH + phenol + O2 <-> hydroquinone + NAD(+) + H2O  (cytosol)

20383. MNXR129991_c
   2-Dehydro-D-glucose + hydroquinone <-> D-glucose + 1,4-benzoquinone  (cytosol)

20384. MNXR118719_c
   D-glucose + ternatin C3 <-> ternatin C5 + 1-O-(trans-4-coumaroyl)-beta-D-glucose  (cytosol)

20385. MNXR111498_c
   ternatin C5 <-> Ternatin A1  (cytosol)

20386. MNXR119313_c
   2 H(+) + (2R,3S)-tartrate + 1-O-(trans-4-coumaroyl)-beta-D-glucose <-> D-glucose + (2R,3S)-trans-coutaric acid  (cytosol)

20387. MNXR118776_c
   D-glucose + a protopanaxatriol-type ginsenoside with no glycosidic modification at position 6 + monosaccharide <-> a protopanaxatriol-type ginsenoside with two glycosyl residues at position 6 + 2 H2O  (cytosol)

20388. MNXR118810_c
   a protopanaxatriol-type ginsenoside with a single glucosyl at position 6 + monosaccharide <-> a protopanaxatriol-type ginsenoside with two glycosyl residues at position 6 + H2O  (cytosol)

20389. MNXR118778_c
   (20S)-ginsenoside Rg1 + H2O <-> D-glucose + (20S)-ginsenoside F1  (cytosol)

20390. MNXR118780_c
   D-glucose + (20S)-ginsenoside Rh1 <-> ginsenoside Rf + H2O  (cytosol)

20391. MNXR118815_c
   2 D-glucose + (20S)-protopanaxatriol <-> ginsenoside Rf + 2 H2O  (cytosol)

20392. MNXR183511_c
   D-glucose + ginsenoside Rh1 <-> ginsenoside Rf + H2O  (cytosol)

20393. MNXR118782_c
   D-glucose + (20S)-protopanaxatriol <-> (20S)-ginsenoside Rh1 + H2O  (cytosol)

20394. MNXR118781_c
   ginsenoside Rg2 + H2O <-> (20S)-ginsenoside Rh1 + L-rhamnopyranose  (cytosol)

20395. MNXR164423_c
   dTDP-beta-L-rhamnose + (20S)-ginsenoside Rh1 <-> H(+) + ginsenoside Rg2 + dTDP  (cytosol)

20396. MNXR118812_c
   D-glucose + (20S)-protopanaxatriol + L-rhamnopyranose <-> ginsenoside Rg2 + 2 H2O  (cytosol)

20397. MNXR149583_c
   H(+) + dTDP + demethylmacrocin <-> demethyllactenocin + dTDP-beta-L-mycarose  (cytosol)

20398. MNXR149594_c
   dTDP-L-oleandrose + Avermectin B1a monosaccharide <-> 3 H(+) + avermectin B1a + dTDP  (cytosol)

20399. MNXR149602_c
   4 H(+) + dTDP + Megalomicin A <-> dTDP-L-megosamine + erythromycin C  (cytosol)

20400. MNXR114350_c
   dTDP-3-N,N-dimethylamino-4-oxo-2,3,6-trideoxy-L-allose <-> dTDP-L-megosamine  (cytosol)

20401. MNXR134647_c
   dTDP 1-ester with 2,6-dideoxy-L-erythro-hexopyranos-3-ulose <-> dTDP-L-megosamine  (cytosol)

20402. MNXR137851_c
   dTDP-L-megosamine <-> dTDP-beta-L-daunosamine  (cytosol)

20403. MNXR121323_c
   H(+) + dTDP-3-amino-4-dehydro-2,3,6-trideoxy-beta-L-glucose + NADPH <-> NADP(+) + dTDP-beta-L-daunosamine  (cytosol)

20404. MNXR120242_c
   a (3R,7Z)-3-hydroxy-hexadec-7-enoyl-[acp] + NADP(+) <-> a (7Z)-3-oxo-hexadec-7-enoyl-[acp] + NADPH  (cytosol)

20405. MNXR120241_c
   CO2 + a (7Z)-3-oxo-hexadec-7-enoyl-[acp] + a soluble [acyl-carrier protein] <-> a (5Z)-tetradec-5-enoyl-[acp] + a malonyl-[acp]  (cytosol)

20406. MNXR120240_c
   NADH + a (2E,5Z)-tetradeca-2,5-dienoyl-[acp] <-> a (5Z)-tetradec-5-enoyl-[acp] + NAD(+)  (cytosol)

20407. MNXR187824_c
   CO2 + a (7Z)-3-oxo-hexadec-7-enoyl-[acp] + ACP <-> a (5Z)-tetradec-5-enoyl-[acp] + Malonyl-acyl-carrierprotein-  (cytosol)

20408. MNXR136019_c
   CO2 + Octadecanoyl-ACP + 2 NADP(+) + ACP + H2O <-> O-(S-hexadecanoylpantetheine-4'-phosphoryl)-L-serine residue + Malonyl-acyl-carrierprotein- + 2 NADPH  (cytosol)

20409. MNXR122299_c
   2 a reduced ferredoxin [iron-sulfur] cluster + O-(S-hexadecanoylpantetheine-4'-phosphoryl)-L-serine residue + O2 <-> 2 an oxidized ferredoxin [iron-sulfur] cluster + O-(S-9Z-hexadecenoylpantetheine-4'-phosphoryl)-L-serine residue + 2 H2O  (cytosol)

20410. MNXR122290_c
   2 a reduced ferredoxin [iron-sulfur] cluster + 1,2-di-(9Z,12Z-octadecadienoyl)-3-beta-D-galactosyl-sn-glycerol + O2 <-> 2 an oxidized ferredoxin [iron-sulfur] cluster + 1-(9Z,12Z,15Z-octadecatrienoyl)-2-acyl-3-[beta-D-galactosyl]-sn-glycerol + 2 H2O  (cytosol)

20411. MNXR122291_c
   2 a reduced ferredoxin [iron-sulfur] cluster + 1,2-di-(9Z,12Z-octadecadienoyl)-3-beta-D-galactosyl-sn-glycerol + O2 <-> 2 an oxidized ferredoxin [iron-sulfur] cluster + 1-18:2-2-18:3-monogalactosyldiacylglycerol + 2 H2O  (cytosol)

20412. MNXR122292_c
   2 a reduced ferredoxin [iron-sulfur] cluster + 1-18:2-2-18:3-monogalactosyldiacylglycerol + O2 <-> 2 an oxidized ferredoxin [iron-sulfur] cluster + 1,2-di-(9Z,12Z,15Z-octadecatrienoyl)-3-beta-D-galactosyl-sn-glycerol + 2 H2O  (cytosol)

20413. MNXR122293_c
   2 a reduced ferredoxin [iron-sulfur] cluster + O2 + 1-(9Z,12Z,15Z-octadecatrienoyl)-2-acyl-3-[beta-D-galactosyl]-sn-glycerol <-> 2 an oxidized ferredoxin [iron-sulfur] cluster + 1,2-di-(9Z,12Z,15Z-octadecatrienoyl)-3-beta-D-galactosyl-sn-glycerol + 2 H2O  (cytosol)

20414. MNXR122300_c
   O-[S-(4Z)-hexadecenoylpantetheine-4'-phosphoryl]serine residue + 2 an oxidized ferredoxin [iron-sulfur] cluster + 2 H2O <-> 2 a reduced ferredoxin [iron-sulfur] cluster + O-(S-hexadecanoylpantetheine-4'-phosphoryl)-L-serine residue + O2  (cytosol)

20415. MNXR122483_c
   2 a reduced ferredoxin [iron-sulfur] cluster + ATP + 3-devinyl-3-(1-hydroxyethyl)chlorophyllide a + H2O <-> 2 an oxidized ferredoxin [iron-sulfur] cluster + ADP + 3-deacetyl-3-(1-hydroxyethyl)bacteriochlorophyllide a + phosphate  (cytosol)

20416. MNXR122488_c
   2 a reduced ferredoxin [iron-sulfur] cluster + ATP + chlorophyllide a + H2O <-> 2 an oxidized ferredoxin [iron-sulfur] cluster + ADP + 3-deacetyl-3-vinylbacteriochlorophyllide a + phosphate  (cytosol)

20417. MNXR122895_c
   2 a reduced ferredoxin [iron-sulfur] cluster + 34a-Deoxy-rifamycin W + O2 <-> 2 an oxidized ferredoxin [iron-sulfur] cluster + Rifamycin W + H2O  (cytosol)

20418. MNXR122931_c
   (9Z,12Z,15Z)-octadecatrienoyl-containing glycerolipid + 2 an oxidized ferredoxin [iron-sulfur] cluster + 2 H2O <-> 2 a reduced ferredoxin [iron-sulfur] cluster + O2 + Linoleoyl-[glycerolipid]  (cytosol)

20419. MNXR122992_c
   a thiocarboxylated-[ThiS sulfur-carrier protein] + a [ThiI sulfur-carrier protein]-L-cysteine + 2 an oxidized ferredoxin [iron-sulfur] cluster + AMP <-> a [ThiI sulfur-carrier protein]-S-sulfanyl-L-cysteine + 2 a reduced ferredoxin [iron-sulfur] cluster + a carboxy-adenylated-[ThiS sulfur-carrier protein]  (cytosol)

20420. MNXR122991_c
   L-alanine + a [ThiI sulfur-carrier protein]-S-sulfanyl-L-cysteine <-> a [ThiI sulfur-carrier protein]-L-cysteine + L-cysteine  (cytosol)

20421. MNXR163917_c
   a uracil in tRNA + a [ThiI sulfur-carrier protein]-S-sulfanyl-L-cysteine + 2 a reduced ferredoxin [iron-sulfur] cluster + ATP <-> diphosphate + a 4-thiouracil in tRNA + a [ThiI sulfur-carrier protein]-L-cysteine + 2 an oxidized ferredoxin [iron-sulfur] cluster + AMP  (cytosol)

20422. MNXR183784_c
   diphosphate + a 4-thiouracil in tRNA + a [ThiI sulfur-carrier protein]-L-cysteine + 2 Oxidized-ferredoxins + AMP <-> a uracil1498 in 16S rRNA + C15812 + ATP + 2 Reduced-ferredoxins  (cytosol)

20423. MNXR184016_c
   a uracil1498 in 16S rRNA <-> a 16S rRNA pseudouridine516  (cytosol)

20424. MNXR117180_c
   a 16S rRNA pseudouridine516 <-> a uridine516 in 16S rRNA  (cytosol)

20425. MNXR184094_c
   (S)-S-adenosyl-L-methionine + a uracil1498 in 16S rRNA <-> S-adenosyl-L-homocysteine + tRNA-containing-5Me-uridine54  (cytosol)

20426. MNXR166710_c
   a 3-(all-trans-polyprenyl)benzene-1,2-diol + (S)-S-adenosyl-L-methionine <-> a 2-methoxy-6-(all-trans-polyprenyl)phenol + S-adenosyl-L-homocysteine  (cytosol)

20427. MNXR166728_c
   (S)-S-adenosyl-L-methionine + a 4'-hydroxyisoflavone <-> S-adenosyl-L-homocysteine + a 4'-methoxyisoflavone  (cytosol)

20428. MNXR166729_c
   (S)-S-adenosyl-L-methionine + a 4'-hydroxyflavanone <-> S-adenosyl-L-homocysteine + a 4'-methoxyflavanone  (cytosol)

20429. MNXR166785_c
   (S)-S-adenosyl-L-methionine + 1,2-diacyl-sn-glycero-3-phospho-N-methylethanolamine <-> S-adenosyl-L-homocysteine + 1,2-diacyl-sn-glycero-3-phospho-N,N-dimethylethanolamine  (cytosol)

20430. MNXR166786_c
   (S)-S-adenosyl-L-methionine + 1,2-diacyl-sn-glycero-3-phospho-N,N-dimethylethanolamine <-> S-adenosyl-L-homocysteine + a 1,2-diacyl-sn-glycero-3-phosphocholine  (cytosol)

20431. MNXR166788_c
   cytidine(4) in tRNA(Pro) + (S)-S-adenosyl-L-methionine <-> 2'-O-methylcytidine(4) in tRNA(Pro) + S-adenosyl-L-homocysteine  (cytosol)

20432. MNXR166941_c
   (S)-S-adenosyl-L-methionine + 7-dehydrodesmosterol <-> H(+) + S-adenosyl-L-homocysteine + 5-dehydroepisterol  (cytosol)

20433. MNXR166987_c
   (S)-S-adenosyl-L-methionine + C30 botryococcene <-> H(+) + S-adenosyl-L-homocysteine + 3-methyl-1,2-didehydro-2,3-dihydrobotryococcene  (cytosol)

20434. MNXR166988_c
   (S)-S-adenosyl-L-methionine + 20-methyl-21,22-didehydro-20,21-dihydrobotryococcene <-> H(+) + S-adenosyl-L-homocysteine + 3,20-dimethyl-1,2,21,22-tetradehydro-2,3,20,21-tetrahydrobotryococcene  (cytosol)

20435. MNXR166989_c
   (S)-S-adenosyl-L-methionine + C30 botryococcene <-> H(+) + S-adenosyl-L-homocysteine + 20-methyl-21,22-didehydro-20,21-dihydrobotryococcene  (cytosol)

20436. MNXR166990_c
   (S)-S-adenosyl-L-methionine + 3-methyl-1,2-didehydro-2,3-dihydrobotryococcene <-> H(+) + S-adenosyl-L-homocysteine + 3,20-dimethyl-1,2,21,22-tetradehydro-2,3,20,21-tetrahydrobotryococcene  (cytosol)

20437. MNXR167058_c
   (S)-S-adenosyl-L-methionine + precorrin-6B <-> H(+) + S-adenosyl-L-homocysteine + CO2 + precorrin-7  (cytosol)

20438. MNXR167062_c
   (S)-S-adenosyl-L-methionine + 5alpha-cholest-7-en-3-one <-> H(+) + S-adenosyl-L-homocysteine + 4alpha-methyl-5alpha-cholest-7-en-3-one  (cytosol)

20439. MNXR167134_c
   (S)-S-adenosyl-L-methionine + gibberellin A1 <-> S-adenosyl-L-homocysteine + O-methyl gibberellin A1  (cytosol)

20440. MNXR167135_c
   (S)-S-adenosyl-L-methionine + gibberellin A3 <-> S-adenosyl-L-homocysteine + O-methyl gibberellin A3  (cytosol)

20441. MNXR167136_c
   (S)-S-adenosyl-L-methionine + gibberellin A20 <-> S-adenosyl-L-homocysteine + gibberellin A20 methyl ester  (cytosol)

20442. MNXR167137_c
   (S)-S-adenosyl-L-methionine + gibberellin A34 <-> S-adenosyl-L-homocysteine + O-methyl gibberellin A34  (cytosol)

20443. MNXR167139_c
   (S)-S-adenosyl-L-methionine + Co(II)-factor III + AH2 <-> S-adenosyl-L-homocysteine + A + Co-precorrin-4  (cytosol)

20444. MNXR167168_c
   diphthine-[translation elongation factor 2] + 3 S-adenosyl-L-homocysteine <-> 2-[(3S)-amino-3-carboxypropyl]-L-histidyl-[translation elongation factor 2] + 3 (S)-S-adenosyl-L-methionine  (cytosol)

20445. MNXR167169_c
   2-[(3S)-3-carboxy-3-(methylamino)propyl]-L-histidyl-[translation elongation factor 2] + S-adenosyl-L-homocysteine <-> 2-[(3S)-amino-3-carboxypropyl]-L-histidyl-[translation elongation factor 2] + (S)-S-adenosyl-L-methionine  (cytosol)

20446. MNXR167204_c
   L-histidyl-[translation elongation factor 2] + (S)-S-adenosyl-L-methionine <-> 2-[(3S)-amino-3-carboxypropyl]-L-histidyl-[translation elongation factor 2] + S-methyl-5'-thioadenosine  (cytosol)

20447. MNXR168200_c
   diphthine methyl ester-[translation elongation factor 2] + 4 S-adenosyl-L-homocysteine <-> 2-[(3S)-amino-3-carboxypropyl]-L-histidyl-[translation elongation factor 2] + 4 (S)-S-adenosyl-L-methionine  (cytosol)

20448. MNXR166538_c
   (S)-S-adenosyl-L-methionine <-> (R)-S-adenosyl-L-methionine  (cytosol)

20449. MNXR167161_c
   L-aspartate(89)-[ribosomal protein uS12]-methanesulfate + (S)-S-adenosyl-L-methionine + AH2 <-> 3-methylsulfanyl-L-aspartate(89)-[ribosomal protein uS12]-hydrogen + 5'-deoxyadenosine + A + L-methionine  (cytosol)

20450. MNXR167263_c
   3-methylsulfanyl-L-aspartate(89)-[ribosomal protein uS12]-hydrogen + [sulfur carrier]-H + S-adenosyl-L-homocysteine + 5'-deoxyadenosine + A + L-methionine <-> L-aspartate(89)-[ribosomal protein uS12]-hydrogen + [sulfur carrier]-SH + 2 (S)-S-adenosyl-L-methionine + AH2  (cytosol)

20451. MNXR167262_c
   L-aspartate(89)-[ribosomal protein uS12]-methanesulfate + [sulfur carrier]-H + S-adenosyl-L-homocysteine <-> L-aspartate(89)-[ribosomal protein uS12]-hydrogen + [sulfur carrier]-SH + (S)-S-adenosyl-L-methionine  (cytosol)

20452. MNXR167258_c
   N(6)-dimethylallyladenosine(37) in tRNA + [sulfur carrier]-SH + 2 (S)-S-adenosyl-L-methionine + AH2 <-> 2-methylsulfanyl-N(6)-dimethylallyladenosine(37) in tRNA + [sulfur carrier]-H + S-adenosyl-L-homocysteine + 5'-deoxyadenosine + A + L-methionine  (cytosol)

20453. MNXR194505_c
   2-methylsulfanyl-N(6)-dimethylallyladenosine(37) in tRNA + AH2 + O2 <-> N(6)-[(2E)-4-hydroxy-3-methylbut-2-en-1-yl]-2-(methylsulfanyl)adenosine(37) in tRNA + A + H2O  (cytosol)

20454. MNXR167216_c
   AH2 + (9Z)-octadecenoyl-CoA + O2 <-> A + (9Z,12Z)-octadecadienoyl-CoA + 2 H2O  (cytosol)

20455. MNXR167220_c
   (8Z,11Z,14Z)-eicosatrienoyl-CoA + AH2 + O2 <-> (5Z,8Z,11Z,14Z)-eicosatetraenoyl-CoA + A + 2 H2O  (cytosol)

20456. MNXR150987_c
   (8Z,11Z,14Z)-eicosatrienoyl-CoA + 2 Ferrocytochrome b5 + O2 <-> (5Z,8Z,11Z,14Z)-eicosatetraenoyl-CoA + 2 Ferricytochrome b5 + 2 H2O  (cytosol)

20457. MNXR150988_c
   (8Z,11Z,14Z)-eicosatrienoyl-CoA + 2 a reduced b-type cytochrome + O2 <-> (5Z,8Z,11Z,14Z)-eicosatetraenoyl-CoA + 2 an oxidized b-type cytochrome + 2 H2O  (cytosol)

20458. MNXR154255_c
   1,2-Diacyl-sn-glycerol(22:6(4Z,7Z,10Z,13Z,16Z,19Z)/20:5(5Z,8Z,11Z,14Z,17Z)) + (5Z,8Z,11Z,14Z)-eicosatetraenoyl-CoA <-> Triacylglycerol (22:6(4Z,7Z,10Z,13Z,16Z,19Z)/20:5(5Z,8Z,11Z,14Z,17Z)/20:4(5Z,8Z,11Z,14Z)) + CoA  (cytosol)

20459. MNXR161052_c
   1,2-Diacyl-sn-glycerol(22:6(4Z,7Z,10Z,13Z,16Z,19Z)/20:5(5Z,8Z,11Z,14Z,17Z)) + Phosphatidylcholine(14:0/20:4(5Z,8Z,11Z,14Z)) <-> 1-14:0-2-lysophosphatidylcholine + Triacylglycerol (22:6(4Z,7Z,10Z,13Z,16Z,19Z)/20:5(5Z,8Z,11Z,14Z,17Z)/20:4(5Z,8Z,11Z,14Z))  (cytosol)

20460. MNXR159286_c
   1-14:0-2-lysophosphatidylcholine + (5Z,8Z,11Z,14Z)-eicosatetraenoyl-CoA <-> Phosphatidylcholine(14:0/20:4(5Z,8Z,11Z,14Z)) + CoA  (cytosol)

20461. MNXR160345_c
   Phosphatidylcholine(14:0/20:3(8Z,11Z,14Z)) + 2 Ferrocytochrome b5 + O2 <-> Phosphatidylcholine(14:0/20:4(5Z,8Z,11Z,14Z)) + 2 Ferricytochrome b5 + 2 H2O  (cytosol)

20462. MNXR160454_c
   2 NADH + Phosphatidylcholine(14:0/20:4(5Z,8Z,11Z,14Z)) + 2 Ferricytochrome b5 + O2 <-> Phosphatidylcholine(14:0/20:5(5Z,8Z,11Z,14Z,17Z)) + 2 Ferrocytochrome b5 + 2 NAD(+) + 2 H2O  (cytosol)

20463. MNXR155260_c
   1,2-Diacyl-sn-glycerol(14:0/20:5(5Z,8Z,11Z,14Z,17Z)) + CDP-choline <-> Phosphatidylcholine(14:0/20:5(5Z,8Z,11Z,14Z,17Z)) + CMP  (cytosol)

20464. MNXR159290_c
   1-14:0-2-lysophosphatidylcholine + (5Z,8Z,11Z,14Z,17Z)-eicosapentaenoyl-CoA <-> Phosphatidylcholine(14:0/20:5(5Z,8Z,11Z,14Z,17Z)) + CoA  (cytosol)

20465. MNXR160346_c
   2 NADH + Phosphatidylcholine(14:0/20:4(8Z,11Z,14Z,17Z)) + 2 Ferricytochrome b5 + O2 <-> Phosphatidylcholine(14:0/20:5(5Z,8Z,11Z,14Z,17Z)) + 2 Ferrocytochrome b5 + 2 NAD(+) + 2 H2O  (cytosol)

20466. MNXR160899_c
   1-14:0-2-lysophosphatidylcholine + (5Z,8Z,11Z,14Z,17Z)-eicosapentaenoate <-> Phosphatidylcholine(14:0/20:5(5Z,8Z,11Z,14Z,17Z)) + H2O  (cytosol)

20467. MNXR161116_c
   1,2-Diacyl-sn-glycerol(20:5(5Z,8Z,11Z,14Z,17Z)/20:5(5Z,8Z,11Z,14Z,17Z)) + Phosphatidylcholine(14:0/20:5(5Z,8Z,11Z,14Z,17Z)) <-> 1-14:0-2-lysophosphatidylcholine + Triacylglycerol (20:5(5Z,8Z,11Z,14Z,17Z)/20:5(5Z,8Z,11Z,14Z,17Z)/20:5(5Z,8Z,11Z,14Z,17Z))  (cytosol)

20468. MNXR159287_c
   1-14:0-2-lysophosphatidylcholine + (8Z,11Z,14Z)-eicosatrienoyl-CoA <-> Phosphatidylcholine(14:0/20:3(8Z,11Z,14Z)) + CoA  (cytosol)

20469. MNXR160455_c
   Phosphatidylcholine(14:0/20:4(8Z,11Z,14Z,17Z)) + 2 Ferrocytochrome b5 + 2 NAD(+) + 2 H2O <-> 2 NADH + Phosphatidylcholine(14:0/20:3(8Z,11Z,14Z)) + 2 Ferricytochrome b5 + O2  (cytosol)

20470. MNXR157430_c
   NADH + 2 Ferricytochrome b5 <-> 2 Ferrocytochrome b5 + NAD(+)  (cytosol)

20471. MNXR160313_c
   2 NADH + Phosphatidylcholine(22:6(4Z,7Z,10Z,13Z,16Z,19Z)/18:1(9Z)) + 2 Ferricytochrome b5 + O2 <-> Phosphatidylcholine(22:6(4Z,7Z,10Z,13Z,16Z,19Z)/18:2(9Z,12Z)) + 2 Ferrocytochrome b5 + 2 NAD(+) + 2 H2O  (cytosol)

20472. MNXR159237_c
   1-22:6(4Z,7Z,10Z,13Z,16Z,19Z)-2-lysophosphatidylcholine + (9Z,12Z)-octadecadienoyl-CoA <-> Phosphatidylcholine(22:6(4Z,7Z,10Z,13Z,16Z,19Z)/18:2(9Z,12Z)) + CoA  (cytosol)

20473. MNXR160353_c
   2 NADH + Phosphatidylcholine(22:6(4Z,7Z,10Z,13Z,16Z,19Z)/18:2(9Z,12Z)) + 2 Ferricytochrome b5 + O2 <-> Phosphatidylcholine(22:6(4Z,7Z,10Z,13Z,16Z,19Z)/18:3(6Z,9Z,12Z)) + 2 Ferrocytochrome b5 + 2 NAD(+) + 2 H2O  (cytosol)

20474. MNXR159235_c
   1-22:6(4Z,7Z,10Z,13Z,16Z,19Z)-2-lysophosphatidylcholine + (6Z,9Z,12Z)-octadecatrienoyl-CoA <-> Phosphatidylcholine(22:6(4Z,7Z,10Z,13Z,16Z,19Z)/18:3(6Z,9Z,12Z)) + CoA  (cytosol)

20475. MNXR160440_c
   2 NADH + Phosphatidylcholine(22:6(4Z,7Z,10Z,13Z,16Z,19Z)/18:3(6Z,9Z,12Z)) + 2 Ferricytochrome b5 + O2 <-> Phosphatidylcholine(22:6(4Z,7Z,10Z,13Z,16Z,19Z)/18:4(6Z,9Z,12Z,15Z)) + 2 Ferrocytochrome b5 + 2 NAD(+) + 2 H2O  (cytosol)

20476. MNXR160354_c
   2 NADH + Phosphatidylcholine(22:6(4Z,7Z,10Z,13Z,16Z,19Z)/18:3(9Z,12Z,15Z)) + 2 Ferricytochrome b5 + O2 <-> Phosphatidylcholine(22:6(4Z,7Z,10Z,13Z,16Z,19Z)/18:4(6Z,9Z,12Z,15Z)) + 2 Ferrocytochrome b5 + 2 NAD(+) + 2 H2O  (cytosol)

20477. MNXR160858_c
   1-22:6(4Z,7Z,10Z,13Z,16Z,19Z)-2-lysophosphatidylcholine + all-cis-octadeca-6,9,12,15-tetraenoic acid <-> Phosphatidylcholine(22:6(4Z,7Z,10Z,13Z,16Z,19Z)/18:4(6Z,9Z,12Z,15Z)) + H2O  (cytosol)

20478. MNXR160314_c
   2 NADH + Phosphatidylcholine(20:5(5Z,8Z,11Z,14Z,17Z)/18:1(9Z)) + 2 Ferricytochrome b5 + O2 <-> Phosphatidylcholine(20:5(5Z,8Z,11Z,14Z,17Z)/18:2(9Z,12Z)) + 2 Ferrocytochrome b5 + 2 NAD(+) + 2 H2O  (cytosol)

20479. MNXR159252_c
   1-20:5(5Z,8Z,11Z,14Z,17Z)-2-lysophosphatidylcholine + (9Z,12Z)-octadecadienoyl-CoA <-> Phosphatidylcholine(20:5(5Z,8Z,11Z,14Z,17Z)/18:2(9Z,12Z)) + CoA  (cytosol)

20480. MNXR160355_c
   2 NADH + Phosphatidylcholine(20:5(5Z,8Z,11Z,14Z,17Z)/18:2(9Z,12Z)) + 2 Ferricytochrome b5 + O2 <-> Phosphatidylcholine(20:5(5Z,8Z,11Z,14Z,17Z)/18:3(6Z,9Z,12Z)) + 2 Ferrocytochrome b5 + 2 NAD(+) + 2 H2O  (cytosol)

20481. MNXR159249_c
   1-20:5(5Z,8Z,11Z,14Z,17Z)-2-lysophosphatidylcholine + (6Z,9Z,12Z)-octadecatrienoyl-CoA <-> Phosphatidylcholine(20:5(5Z,8Z,11Z,14Z,17Z)/18:3(6Z,9Z,12Z)) + CoA  (cytosol)

20482. MNXR160444_c
   2 NADH + Phosphatidylcholine(20:5(5Z,8Z,11Z,14Z,17Z)/18:3(6Z,9Z,12Z)) + 2 Ferricytochrome b5 + O2 <-> Phosphatidylcholine(20:5(5Z,8Z,11Z,14Z,17Z)/18:4(6Z,9Z,12Z,15Z)) + 2 Ferrocytochrome b5 + 2 NAD(+) + 2 H2O  (cytosol)

20483. MNXR160356_c
   2 NADH + Phosphatidylcholine(20:5(5Z,8Z,11Z,14Z,17Z)/18:3(9Z,12Z,15Z)) + 2 Ferricytochrome b5 + O2 <-> Phosphatidylcholine(20:5(5Z,8Z,11Z,14Z,17Z)/18:4(6Z,9Z,12Z,15Z)) + 2 Ferrocytochrome b5 + 2 NAD(+) + 2 H2O  (cytosol)

20484. MNXR160870_c
   1-20:5(5Z,8Z,11Z,14Z,17Z)-2-lysophosphatidylcholine + all-cis-octadeca-6,9,12,15-tetraenoic acid <-> Phosphatidylcholine(20:5(5Z,8Z,11Z,14Z,17Z)/18:4(6Z,9Z,12Z,15Z)) + H2O  (cytosol)

20485. MNXR160315_c
   2 NADH + Phosphatidylcholine(16:1(9Z)/18:1(9Z)) + 2 Ferricytochrome b5 + O2 <-> Phosphatidylcholine(16:1(9Z)/18:2(9Z,12Z)) + 2 Ferrocytochrome b5 + 2 NAD(+) + 2 H2O  (cytosol)

20486. MNXR159266_c
   1-16:1(9Z)-2-lysophosphatidylcholine + (9Z,12Z)-octadecadienoyl-CoA <-> Phosphatidylcholine(16:1(9Z)/18:2(9Z,12Z)) + CoA  (cytosol)

20487. MNXR160357_c
   2 NADH + Phosphatidylcholine(16:1(9Z)/18:2(9Z,12Z)) + 2 Ferricytochrome b5 + O2 <-> Phosphatidylcholine(16:1(9Z)/18:3(6Z,9Z,12Z)) + 2 Ferrocytochrome b5 + 2 NAD(+) + 2 H2O  (cytosol)

20488. MNXR159264_c
   1-16:1(9Z)-2-lysophosphatidylcholine + (6Z,9Z,12Z)-octadecatrienoyl-CoA <-> Phosphatidylcholine(16:1(9Z)/18:3(6Z,9Z,12Z)) + CoA  (cytosol)

20489. MNXR160448_c
   2 NADH + Phosphatidylcholine(16:1(9Z)/18:3(6Z,9Z,12Z)) + 2 Ferricytochrome b5 + O2 <-> Phosphatidylcholine(16:1(9Z)/18:4(6Z,9Z,12Z,15Z)) + 2 Ferrocytochrome b5 + 2 NAD(+) + 2 H2O  (cytosol)

20490. MNXR160358_c
   2 NADH + Phosphatidylcholine(16:1(9Z)/18:3(9Z,12Z,15Z)) + 2 Ferricytochrome b5 + O2 <-> Phosphatidylcholine(16:1(9Z)/18:4(6Z,9Z,12Z,15Z)) + 2 Ferrocytochrome b5 + 2 NAD(+) + 2 H2O  (cytosol)

20491. MNXR160882_c
   1-16:1(9Z)-2-lysophosphatidylcholine + all-cis-octadeca-6,9,12,15-tetraenoic acid <-> Phosphatidylcholine(16:1(9Z)/18:4(6Z,9Z,12Z,15Z)) + H2O  (cytosol)

20492. MNXR160316_c
   2 NADH + Phosphatidylcholine(18:1(9Z)/22:6(4Z,7Z,10Z,13Z,16Z,19Z)) + 2 Ferricytochrome b5 + O2 <-> Phosphatidylcholine(18:2(9Z,12Z)/22:6(4Z,7Z,10Z,13Z,16Z,19Z)) + 2 Ferrocytochrome b5 + 2 NAD(+) + 2 H2O  (cytosol)

20493. MNXR159274_c
   1-18:2(9Z,12Z)-2-lysophosphatidylcholine + (4Z,7Z,10Z,13Z,16Z,19Z)-docosahexaenoyl-CoA <-> Phosphatidylcholine(18:2(9Z,12Z)/22:6(4Z,7Z,10Z,13Z,16Z,19Z)) + CoA  (cytosol)

20494. MNXR160332_c
   2 NADH + Phosphatidylcholine(18:2(9Z,12Z)/22:5(7Z,10Z,13Z,16Z,19Z)) + 2 Ferricytochrome b5 + O2 <-> Phosphatidylcholine(18:2(9Z,12Z)/22:6(4Z,7Z,10Z,13Z,16Z,19Z)) + 2 Ferrocytochrome b5 + 2 NAD(+) + 2 H2O  (cytosol)

20495. MNXR160886_c
   1-18:2(9Z,12Z)-2-lysophosphatidylcholine + (4Z,7Z,10Z,13Z,16Z,19Z)-docosahexaenoate <-> Phosphatidylcholine(18:2(9Z,12Z)/22:6(4Z,7Z,10Z,13Z,16Z,19Z)) + H2O  (cytosol)

20496. MNXR161075_c
   1,2-Diacyl-sn-glycerol(22:6(4Z,7Z,10Z,13Z,16Z,19Z)/20:5(5Z,8Z,11Z,14Z,17Z)) + Phosphatidylcholine(18:2(9Z,12Z)/22:6(4Z,7Z,10Z,13Z,16Z,19Z)) <-> 1-18:2(9Z,12Z)-2-lysophosphatidylcholine + Triacylglycerol (22:6(4Z,7Z,10Z,13Z,16Z,19Z)/20:5(5Z,8Z,11Z,14Z,17Z)/22:6(4Z,7Z,10Z,13Z,16Z,19Z))  (cytosol)

20497. MNXR159271_c
   1-18:2(9Z,12Z)-2-lysophosphatidylcholine + (9Z,12Z,15Z)-octadecatrienoyl-CoA <-> Phosphatidylcholine(18:2(9Z,12Z)/18:3(9Z,12Z,15Z)) + CoA  (cytosol)

20498. MNXR160360_c
   2 NADH + Phosphatidylcholine(18:2(9Z,12Z)/18:3(9Z,12Z,15Z)) + 2 Ferricytochrome b5 + O2 <-> Phosphatidylcholine(18:2(9Z,12Z)/18:4(6Z,9Z,12Z,15Z)) + 2 Ferrocytochrome b5 + 2 NAD(+) + 2 H2O  (cytosol)

20499. MNXR160452_c
   2 NADH + Phosphatidylcholine(18:2(9Z,12Z)/18:3(6Z,9Z,12Z)) + 2 Ferricytochrome b5 + O2 <-> Phosphatidylcholine(18:2(9Z,12Z)/18:4(6Z,9Z,12Z,15Z)) + 2 Ferrocytochrome b5 + 2 NAD(+) + 2 H2O  (cytosol)

20500. MNXR160894_c
   1-18:2(9Z,12Z)-2-lysophosphatidylcholine + all-cis-octadeca-6,9,12,15-tetraenoic acid <-> Phosphatidylcholine(18:2(9Z,12Z)/18:4(6Z,9Z,12Z,15Z)) + H2O  (cytosol)

20501. MNXR160317_c
   2 NADH + Phosphatidylcholine(18:1(9Z)/20:5(5Z,8Z,11Z,14Z,17Z)) + 2 Ferricytochrome b5 + O2 <-> Phosphatidylcholine(18:2(9Z,12Z)/20:5(5Z,8Z,11Z,14Z,17Z)) + 2 Ferrocytochrome b5 + 2 NAD(+) + 2 H2O  (cytosol)

20502. MNXR159276_c
   1-18:2(9Z,12Z)-2-lysophosphatidylcholine + (5Z,8Z,11Z,14Z,17Z)-eicosapentaenoyl-CoA <-> Phosphatidylcholine(18:2(9Z,12Z)/20:5(5Z,8Z,11Z,14Z,17Z)) + CoA  (cytosol)

20503. MNXR160344_c
   2 NADH + Phosphatidylcholine(18:2(9Z,12Z)/20:4(8Z,11Z,14Z,17Z)) + 2 Ferricytochrome b5 + O2 <-> Phosphatidylcholine(18:2(9Z,12Z)/20:5(5Z,8Z,11Z,14Z,17Z)) + 2 Ferrocytochrome b5 + 2 NAD(+) + 2 H2O  (cytosol)

20504. MNXR160450_c
   2 NADH + Phosphatidylcholine(18:2(9Z,12Z)/20:4(5Z,8Z,11Z,14Z)) + 2 Ferricytochrome b5 + O2 <-> Phosphatidylcholine(18:2(9Z,12Z)/20:5(5Z,8Z,11Z,14Z,17Z)) + 2 Ferrocytochrome b5 + 2 NAD(+) + 2 H2O  (cytosol)

20505. MNXR160887_c
   1-18:2(9Z,12Z)-2-lysophosphatidylcholine + (5Z,8Z,11Z,14Z,17Z)-eicosapentaenoate <-> Phosphatidylcholine(18:2(9Z,12Z)/20:5(5Z,8Z,11Z,14Z,17Z)) + H2O  (cytosol)

20506. MNXR161123_c
   1,2-Diacyl-sn-glycerol(20:5(5Z,8Z,11Z,14Z,17Z)/20:5(5Z,8Z,11Z,14Z,17Z)) + Phosphatidylcholine(18:2(9Z,12Z)/20:5(5Z,8Z,11Z,14Z,17Z)) <-> 1-18:2(9Z,12Z)-2-lysophosphatidylcholine + Triacylglycerol (20:5(5Z,8Z,11Z,14Z,17Z)/20:5(5Z,8Z,11Z,14Z,17Z)/20:5(5Z,8Z,11Z,14Z,17Z))  (cytosol)

20507. MNXR159272_c
   1-18:2(9Z,12Z)-2-lysophosphatidylcholine + (5Z,8Z,11Z,14Z)-eicosatetraenoyl-CoA <-> Phosphatidylcholine(18:2(9Z,12Z)/20:4(5Z,8Z,11Z,14Z)) + CoA  (cytosol)

20508. MNXR160343_c
   Phosphatidylcholine(18:2(9Z,12Z)/20:3(8Z,11Z,14Z)) + 2 Ferrocytochrome b5 + O2 <-> Phosphatidylcholine(18:2(9Z,12Z)/20:4(5Z,8Z,11Z,14Z)) + 2 Ferricytochrome b5 + 2 H2O  (cytosol)

20509. MNXR160885_c
   1-18:2(9Z,12Z)-2-lysophosphatidylcholine + (5Z,8Z,11Z,14Z)-eicosatetraenoate <-> Phosphatidylcholine(18:2(9Z,12Z)/20:4(5Z,8Z,11Z,14Z)) + H2O  (cytosol)